One subsystem of Lactobacillus crispatus strain VMC1 (Tjmoutinho/Lactobacillus), a genome-scale metabolic model of Lactobacillus crispatus: 3 reactions and 1 gene.
The model file names no subsystems; reactions are grouped by the subsystem or pathway that their identifiers have in BiGG, VMH, KEGG or MetaCyc, so a group may be only a fragment of its pathway.

- Acetyl-CoA + Propionyl-CoA <=> CoA + 2-Methylacetoacetyl-CoA in the cytosol. acetyl-CoA:propanoyl-CoA 2-C-acetyltransferase (EC 2.3.1.16, 2.3.1.9), encoded by 47770__SBML_DOTSBML_DOT__peg.998.
- 2-Oxoglutarate + L-Leucine => L-Glutamate + 4MOP in the cytosol. L-Leucine:2-oxoglutarate aminotransferase (EC 2.6.1.42, 2.6.1.6, 2.6.1.67), no gene assigned.
- 2-Oxoglutarate + L-Isoleucine => L-Glutamate + 3MOP in the cytosol. L-Isoleucine:2-oxoglutarate aminotransferase (EC 2.6.1.42), no gene assigned.

Subsystem: Valine, leucine and isoleucine degradation